Exchange and demand reactions in an organism or community that the file does not name
Subsystem of bin10.mdl (vicru93/Community-scale-metabolic-modelling-in-AD), a genome-scale metabolic model of an organism or community that the file does not name. It holds 52 reactions.

Boundary reactions, extracellular space, both ways: L-Homoserine; Acetate; Sulfite; Thiamin; L-Serine; Inosine; Niacin; L-Tyrosine; L-Aspartate; 4-Hydroxybenzoate; fe3; AMP; Pyruvate; ABEE; 5-Methylthio-D-ribose; L-Methionine; D-fructose-6-phosphate; L-Tryptophan; Tetrathionate; S-Adenosyl-L-methionine; K+; Riboflavin; Fe-enterochlin; Cu2+; L-Threonine; Na+; H2O; CO2; Triphosphate; 6-Phospho-D-gluconate; Zn2+; NH3; Adenosine 3-5-bisphosphate; Phosphate; Citrate; GSH; BET; H+; Enterobactin; Co2+; Ca2+; Cl-; Nicotinamide; CoA; Formate; D-Lactate; L-Glutamate; L-Malate; Folate; Mg; Mn2+.
Boundary reactions, cytosol, leaves the system: Biomass.